One subsystem of EMBL GEMs Mesorhizobium ciceri ca181, a genome-scale metabolic model of Mesorhizobium ciceri ca181: 8 reactions and 5 genes.
The model file names no subsystems; reactions are grouped by the subsystem or pathway that their identifiers have in BiGG, VMH, KEGG or MetaCyc, so a group may be only a fragment of its pathway.

reaction | equation | compartment | EC | gene rule | PMID
Aldehyde dehydrogenase  propanal  NAD | H2O + NAD+ + Propanal => 2 H+ + NADH + Propionate (n-C3:0) | cytosol | - | WP_029347809.1 | -
Aldehyde dehydrogenase  aminoacetaldehyde  NAD | H2O + NAD+ + Aminoacetaldehyde => Glycine + H+ + NADH | cytosol | - | WP_029347809.1 | -
Aldehyde dehydrogenase  hexanal  NAD | H2O + NAD+ + Hexanal => 2 H+ + Hexanoate (n-C6:0) + NADH | cytosol | 1.2.1.3, 1.2.1.36, 1.2.1.48 | WP_029347809.1 | -
Galactarate dehydratase | D Galactarate => H2O + 5 Dehydro 4 deoxy D glucarate | cytosol | 4.2.1.42 | WP_029348263.1 | -
5 dehydro 4 deoxyglucarate aldolase | 5 Dehydro 4 deoxy D glucarate => Pyruvate + 2 Hydroxy 3 oxopropanoate | cytosol | 4.1.2.20 | - | -
2 hydroxy 3 oxopropionate reductase  NAD | (R)-Glycerate + NAD+ <=> H+ + NADH + 2 Hydroxy 3 oxopropanoate | cytosol | 1.1.1, 1.1.1.60 | WP_029352527.1 | -
Maltodextrin glucosidase  dextrin | 2 H2O + Dextrin => 2 D-Glucose | cytosol | - | WP_029355808.1 | -
Tartrate decarboxylase | H+ + L-tartrate => CO2 + (R)-Glycerate | cytosol | 4.1.1.73 | WP_029352598.1 | -

Subsystem: Carbohydrates and related molecules